ModelinRefCondition_dgdg182_9_12_c (bgoli/cbmpy-dev): Alternate Carbon Metabolism
Organism: an organism or community that the file does not name
19 reactions.
The model file names no subsystems; reactions are grouped by the subsystem or pathway that their identifiers have in BiGG, VMH, KEGG or MetaCyc, so a group may be only a fragment of its pathway.

- alpha-D-Galactose 1-phosphate + UDPglucose ⇌ UDPgalactose + D-Glucose 1-phosphate in the cytosol. UDPglucose--hexose-1-phosphate uridylyltransferase (EC 2.7.7.12), no gene assigned.
- D-Glucose 1-phosphate ⇌ D-Glucose 6-phosphate in the cytosol. phosphoglucomutase (EC 5.4.2.2, 5.4.2.5, 5.4.2.8), no gene assigned.
- UDPglucose ⇌ UDPgalactose in the cytosol. UDPglucose 4-epimerase (EC 5.1.3.2), no gene assigned.
- H+ + NADH + L-Lactaldehyde ⇌ NAD+ + (S)-Propane-1,2-diol in the cytosol. lacaldehyde reductase (S-propane-1,2-diol forming) (EC 1.1.1.77), no gene assigned.
- ATP + D-Fructose → ADP + H+ + D-Fructose 6-phosphate in the cytosol. D-fructokinase // D-fructose(D-mannose)kinase // fructokinase // fructokinase (phosphorylating) (EC 2.7.1.1, 2.7.1.4), no gene assigned.
- D-Mannose 6-phosphate ⇌ D-Fructose 6-phosphate in the cytosol. mannose-6-phosphate isomerase (EC 5.3.1.8), no gene assigned.
- alpha-D-Ribose 1-phosphate ⇌ alpha-D-Ribose 5-phosphate in the cytosol. phosphopentomutase (EC 5.4.2, 5.4.2.2, 5.4.2.7), no gene assigned.
- H2O + 2-Phosphoglycolate → Phosphate + Glycolate in the cytosol. Phosphoglycolate phosphatase (EC 3.1.3.18), no gene assigned.
- D-Mannose 1-phosphate ⇌ D-Mannose 6-phosphate in the cytosol. phosphomannomutase (EC 5.4.2.8), no gene assigned.
- ATP + Deoxyribose → ADP + H+ + 2-Deoxy-D-ribose 5-phosphate in the cytosol. Deoxyribokinase (EC 2.7.1.15), no gene assigned.
- 2-Deoxy-D-ribose 5-phosphate → Acetaldehyde + Glyceraldehyde 3-phosphate in the cytosol. deoxyribose-phosphate aldolase (EC 4.1.2.4), no gene assigned.
- H+ + NADH + D-Glyceraldehyde ⇌ NAD+ + Glycerol in the cytosol. alcohol dehydrogenase (glycerol) (EC 1.1.1.21, 1.1.1.72), no gene assigned.
- NAD+ + Glycerol → H+ + NADH + Dihydroxyacetone in the cytosol. Glycerol dehydrogenase (EC 1.1.1.6), no gene assigned.
- ATP + Glycerol → ADP + H+ + Glycerol 3-phosphate in the cytosol. glycerol kinase (EC 2.7.1.30), no gene assigned.
- NAD+ + Glycerol 3-phosphate ⇌ H+ + NADH + Dihydroxyacetone phosphate in the cytosol. glycerol-3-phosphate dehydrogenase (NAD) (EC 1.1.1.94), no gene assigned.
- ATP + D-Tagatose 6-phosphate → ADP + H+ + D-Tagatose 1,6-biphosphate in the cytosol. Phosphofructokinase (2) (EC 2.7.1.11, 2.7.1.144, 2.7.1.56), no gene assigned.
- H2O + Cytidine → Cytosine + D-Ribose in the cytosol. Cytidine hydrolase (EC 3.2.2.3, 3.2.2.8), no gene assigned.
- ATP + D-Ribose → ADP + H+ + alpha-D-Ribose 5-phosphate in the cytosol. ribokinase (EC 2.7.1.15), no gene assigned.
- H+ + NADH + 2-Hydroxy-3-oxopropanoate ⇌ NAD+ + (R)-Glycerate in the cytosol. tartronate semialdehyde reductase (EC 1.1.1, 1.1.1.60), no gene assigned.